Organism: Rattus norvegicus
Category: Metabolic

Steps
1. NADH + Dihydroxyacetone phosphate + Hydrogen Ion => NAD + Glycerol 3-phosphate; catalysed by Glycerol-3-phosphate dehydrogenase [NAD(+)], cytoplasmic (Gpd1l)
2. Isoheneicosanoyl-CoA + Glycerol 3-phosphate => Coenzyme A + LPA(i-21:0/0:0); catalysed by Glycerol-3-phosphate acyltransferase 2, mitochondrial (Gpat2)
3. Transport: LPA(i-21:0/0:0) [Mitochondrial Outer Membrane] => LPA(i-21:0/0:0) [Endoplasmic Reticulum Membrane]
4. LPA(i-21:0/0:0) + Isotridecanoyl-CoA => Coenzyme A + PA(i-21:0/i-13:0); catalysed by 1-acylglycerol-3-phosphate O-acyltransferase 1
5. PA(i-21:0/i-13:0) + Water => DG(i-21:0/i-13:0/0:0) + Phosphate; catalysed by Lipin 2
6. Isopentadecanoyl-CoA + DG(i-21:0/i-13:0/0:0) => Coenzyme A + TG(i-21:0/i-13:0/i-15:0); catalysed by Diacylglycerol O-acyltransferase (Dgat1)

Linked pathways
Glycolysis via Dihydroxyacetone phosphate

Proteins
Glycerol-3-phosphate dehydrogenase [NAD(+)] (Gpd1l, D3ZAP9); Glycerol-3-phosphate acyltransferase 2, mitochondrial (Gpat2, D3ZI76); 1-acylglycerol-3-phosphate O-acyltransferase 1; Lipin 2; Diacylglycerol O-acyltransferase 1 (Dgat1, Q9ERM3)

Metabolites
Coenzyme A; DG(i-21:0/i-13:0/0:0); Dihydroxyacetone phosphate; Glycerol 3-phosphate; Hydrogen Ion; Isoheneicosanoyl-CoA; Isopentadecanoyl-CoA; Isotridecanoyl-CoA; LPA(i-21:0/0:0); NAD; NADH; PA(i-21:0/i-13:0); Phosphate; TG(i-21:0/i-13:0/i-15:0); Water

Summary
A triglyceride (TG, triacylglycerol, TAG, or triacylglyceride) is an ester derived from glycerol and three fatty acids. Triglycerides are the main constituents of body fat in humans and other animals, as well as vegetable fat. They are also present in the blood to enable the bidirectional transference of adipose fat and blood glucose from the liver, and are a major component of human skin oils (Wikipedia). De novo biosynthesis of triglycerides is also known as the phosphatidic acid pathway, and it is mainly associated with the liver and adipose tissue. All membrane-localized enzymes are coloured dark green in the image. First, dihydroxyacetone phosphate (or glycerone phosphate) from glycolysis is used by the cytosolic enzyme glycerol-3-phosphate dehydrogenase [NAD(+)] to synthesize sn-glycerol 3-phosphate. Second, the mitochondrial outer membrane enzyme glycerol-3-phosphate acyltransferase esterifies an acyl-group to the sn-1 position of sn-glycerol 3-phosphate to form 1-acyl-sn-glycerol 3-phosphate (lysophosphatidic acid or LPA). The next three steps are localized to the endoplasmic reticulum membrane. The enzyme 1-acyl-sn-glycerol-3-phosphate acyltransferase converts LPA into phosphatidic acid (1,2-diacyl-sn-glycerol 3-phosphate) by esterifying an acyl-group to the sn-2 position of the glycerol backbone. Next, magnesium-dependent phosphatidate phosphatase catalyzes the conversion of phosphatidic acid into diacylglycerol. Last, the enzyme diacylglycerol O-acyltransferase synthesizes triacylglycerol from diacylglycerol and a fatty acyl-CoA.

Pathway: De Novo Triacylglycerol Biosynthesis TG(i-21:0/i-13:0/i-15:0) (SMP0107726, PW108767)